Biosynthesis of secondary metabolites - Sulfuriferula plumbiphila (part 1 of 2)
KEGG pathway splb01110
Organism: Sulfuriferula plumbiphila (Prokaryotes > Bacteria > Betaproteobacteria > Sulfuriferula)
Derived from the reference map by orthology, which does not show that the pathway is active here.
Class: Pathway map

Valine/isoleucine biosynthesis, pyruvate => valine / 2-oxobutanoate => isoleucine (module M00019, complete in this genome)
1) Pyruvate <=> (S)-2-Acetolactate. (S)-2-Acetolactate + CO2 <=> 2 Pyruvate (R00226, EC 2.2.1.6). Catalysed by acetolactate synthase I/II/III large subunit: ilvB (SFPGR_29170); acetolactate synthase I/III small subunit: ilvH (SFPGR_29160).
2) (S)-2-Acetolactate <=> 3-Hydroxy-3-methyl-2-oxobutanoic acid (R05071, EC 1.1.1.86). Catalysed by ketol-acid reductoisomerase: ilvC (SFPGR_29150).
3) 3-Hydroxy-3-methyl-2-oxobutanoic acid <=> (R)-2,3-Dihydroxy-3-methylbutanoate. (R)-2,3-Dihydroxy-3-methylbutanoate + NADP+ <=> 3-Hydroxy-3-methyl-2-oxobutanoic acid + NADPH + H+ (R04440, EC 1.1.1.86). Catalysed by ketol-acid reductoisomerase: ilvC.
* Alternative to steps 2-3: (S)-2-Acetolactate => (R)-2,3-Dihydroxy-3-methylbutanoate. (R)-2,3-Dihydroxy-3-methylbutanoate + NADP+ <=> (S)-2-Acetolactate + NADPH + H+ (R04439, EC 1.1.1.86). Catalysed by ketol-acid reductoisomerase: ilvC.
4) (R)-2,3-Dihydroxy-3-methylbutanoate <=> 3-Methyl-2-oxobutanoic acid. (R)-2,3-Dihydroxy-3-methylbutanoate <=> 3-Methyl-2-oxobutanoic acid + H2O (R04441, EC 4.2.1.9). Catalysed by dihydroxy-acid dehydratase: ilvD (SFPGR_33080).
5) 3-Methyl-2-oxobutanoic acid <=> L-Valine. L-Valine + 2-Oxoglutarate <=> 3-Methyl-2-oxobutanoic acid + L-Glutamate (R01214, EC 2.6.1.42). Catalysed by branched-chain amino acid aminotransferase: ilvE (SFPGR_27180).
6) New starting compound: 2-Oxobutanoate <=> (S)-2-Aceto-2-hydroxybutanoate. Pyruvate + 2-Oxobutanoate <=> (S)-2-Aceto-2-hydroxybutanoate + CO2 (R08648, EC 2.2.1.6). Catalysed by acetolactate synthase I/II/III large subunit: ilvB; acetolactate synthase I/III small subunit: ilvH.
7) (S)-2-Aceto-2-hydroxybutanoate <=> (R)-3-Hydroxy-3-methyl-2-oxopentanoate (R05069, EC 1.1.1.86). Catalysed by ketol-acid reductoisomerase: ilvC.
8) (R)-3-Hydroxy-3-methyl-2-oxopentanoate <=> (R)-2,3-Dihydroxy-3-methylpentanoate. (R)-2,3-Dihydroxy-3-methylpentanoate + NADP+ <=> (R)-3-Hydroxy-3-methyl-2-oxopentanoate + NADPH + H+ (R05068, EC 1.1.1.86). Catalysed by ketol-acid reductoisomerase: ilvC.
9) (R)-2,3-Dihydroxy-3-methylpentanoate <=> (S)-3-Methyl-2-oxopentanoic acid. (R)-2,3-Dihydroxy-3-methylpentanoate <=> (S)-3-Methyl-2-oxopentanoic acid + H2O (R05070, EC 4.2.1.9). Catalysed by dihydroxy-acid dehydratase: ilvD.
10) (S)-3-Methyl-2-oxopentanoic acid <=> L-Isoleucine. L-Isoleucine + 2-Oxoglutarate <=> (S)-3-Methyl-2-oxopentanoic acid + L-Glutamate (R02199, EC 2.6.1.42). Catalysed by branched-chain amino acid aminotransferase: ilvE.

Heme biosynthesis, plants and bacteria, glutamate => heme (module M00121, complete in this genome)
1) L-Glutamate <=> L-Glutamyl-tRNA(Glu). tRNA(Glu) + L-Glutamate + ATP <=> L-Glutamyl-tRNA(Glu) + Diphosphate + AMP (R05578, EC 6.1.1.17). Catalysed by glutamyl-tRNA synthetase: gltX (SFPGR_23600).
2) L-Glutamyl-tRNA(Glu) <=> (S)-4-Amino-5-oxopentanoate. L-Glutamyl-tRNA(Glu) + NADPH + H+ <=> (S)-4-Amino-5-oxopentanoate + tRNA(Glu) + NADP+ (R04109, EC 1.2.1.70). Catalysed by glutamyl-tRNA reductase: hemA (SFPGR_31160).
3) (S)-4-Amino-5-oxopentanoate <=> 5-Aminolevulinate. 5-Aminolevulinate <=> (S)-4-Amino-5-oxopentanoate (R02272, EC 5.4.3.8). Catalysed by glutamate-1-semialdehyde 2,1-aminomutase: hemL (SFPGR_31260).
4) 5-Aminolevulinate <=> Porphobilinogen. 2 5-Aminolevulinate <=> Porphobilinogen + 2 H2O (R00036, EC 4.2.1.24). Catalysed by porphobilinogen synthase: hemB (SFPGR_30830).
5) Porphobilinogen <=> Hydroxymethylbilane. 4 Porphobilinogen + H2O <=> Hydroxymethylbilane + 4 Ammonia (R00084, EC 2.5.1.61). Catalysed by hydroxymethylbilane synthase: hemC (SFPGR_33750).
6) Hydroxymethylbilane <=> Uroporphyrinogen III. Hydroxymethylbilane <=> Uroporphyrinogen III + H2O (R03165, EC 4.2.1.75). Catalysed by uroporphyrinogen-III synthase: SFPGR_33740.
7) Uroporphyrinogen III <=> Coproporphyrinogen III. Uroporphyrinogen III <=> Coproporphyrinogen III + 4 CO2 (R03197, EC 4.1.1.37). Catalysed by uroporphyrinogen decarboxylase: hemE (SFPGR_32790).
8) Coproporphyrinogen III <=> Protoporphyrinogen IX. Coproporphyrinogen III + Oxygen <=> Protoporphyrinogen IX + 2 CO2 + 2 H2O (R03220, EC 1.3.3.3). Catalysed by coproporphyrinogen III oxidase: hemF (SFPGR_31140). Alternatively: Coproporphyrinogen III + 2 S-Adenosyl-L-methionine <=> Protoporphyrinogen IX + 2 CO2 + 2 L-Methionine + 2 5'-Deoxyadenosine (R06895, EC 1.3.98.3). Catalysed by oxygen-independent coproporphyrinogen III oxidase: hemN1 (SFPGR_28540).
9) Protoporphyrinogen IX => Protoporphyrin. Protoporphyrinogen IX + 3 Acceptor <=> Protoporphyrin + 3 Reduced acceptor (R12605, EC 1.3.99.-). Catalysed by protoporphyrinogen IX oxidase: SFPGR_30460.
10) Protoporphyrin <=> Heme. Protoporphyrin + Fe2+ <=> Heme + 2 H+ (R00310, EC 4.98.1.1). Catalysed by protoporphyrin/coproporphyrin ferrochelatase: hemH (SFPGR_13720).

Histidine biosynthesis, PRPP => histidine (module M00026, complete in this genome)
1) 5-Phospho-alpha-D-ribose 1-diphosphate <=> 1-(5-Phospho-D-ribosyl)-ATP. 1-(5-Phospho-D-ribosyl)-ATP + Diphosphate <=> ATP + 5-Phospho-alpha-D-ribose 1-diphosphate (R01071, EC 2.4.2.17). Catalysed by ATP phosphoribosyltransferase: hisG (SFPGR_10920); ATP phosphoribosyltransferase regulatory subunit: hisZ (SFPGR_08800).
2) 1-(5-Phospho-D-ribosyl)-ATP <=> Phosphoribosyl-AMP. 1-(5-Phospho-D-ribosyl)-ATP + H2O <=> Phosphoribosyl-AMP + Diphosphate (R04035, EC 3.6.1.31). Catalysed by phosphoribosyl-ATP pyrophosphohydrolase: hisE (SFPGR_11850).
3) Phosphoribosyl-AMP <=> 5-(5-Phospho-D-ribosylaminoformimino)-1-(5-phosphoribosyl)-imidazole-4-carboxamide. Phosphoribosyl-AMP + H2O <=> 5-(5-Phospho-D-ribosylaminoformimino)-1-(5-phosphoribosyl)-imidazole-4-carboxamide (R04037, EC 3.5.4.19). Catalysed by phosphoribosyl-AMP cyclohydrolase: hisI (SFPGR_11840).
4) 5-(5-Phospho-D-ribosylaminoformimino)-1-(5-phosphoribosyl)-imidazole-4-carboxamide <=> N-(5'-Phospho-D-1'-ribulosylformimino)-5-amino-1-(5''-phospho-D-ribosyl)-4-imidazolecarboxamide (R04640, EC 5.3.1.16). Catalysed by phosphoribosylformimino-5-aminoimidazole carboxamide ribotide isomerase: hisA (SFPGR_11820), SFPGR_25930.
5) N-(5'-Phospho-D-1'-ribulosylformimino)-5-amino-1-(5''-phospho-D-ribosyl)-4-imidazolecarboxamide <=> D-erythro-1-(Imidazol-4-yl)glycerol 3-phosphate. N-(5'-Phospho-D-1'-ribulosylformimino)-5-amino-1-(5''-phospho-D-ribosyl)-4-imidazolecarboxamide + L-Glutamine <=> D-erythro-1-(Imidazol-4-yl)glycerol 3-phosphate + 1-(5'-Phosphoribosyl)-5-amino-4-imidazolecarboxamide + L-Glutamate (R04558, EC 4.3.2.10). Catalysed by imidazole glycerol-phosphate synthase subunit HisF: hisF (SFPGR_11830); imidazole glycerol-phosphate synthase subunit HisH: hisH1 (SFPGR_11810).
6) D-erythro-1-(Imidazol-4-yl)glycerol 3-phosphate <=> 3-(Imidazol-4-yl)-2-oxopropyl phosphate. D-erythro-1-(Imidazol-4-yl)glycerol 3-phosphate <=> 3-(Imidazol-4-yl)-2-oxopropyl phosphate + H2O (R03457, EC 4.2.1.19). Catalysed by imidazoleglycerol-phosphate dehydratase: hisB (SFPGR_11800).
7) 3-(Imidazol-4-yl)-2-oxopropyl phosphate <=> L-Histidinol phosphate. L-Histidinol phosphate + 2-Oxoglutarate <=> 3-(Imidazol-4-yl)-2-oxopropyl phosphate + L-Glutamate (R03243, EC 2.6.1.9). Catalysed by histidinol-phosphate aminotransferase: hisC1 (SFPGR_11790), hisC2 (SFPGR_20160).
8) L-Histidinol phosphate <=> L-Histidinol. Reaction R03013. No gene is listed for this step.
9) L-Histidinol <=> L-Histidinal. L-Histidinol + NAD+ <=> L-Histidinal + NADH + H+ (R03012, EC 1.1.1.23). Catalysed by histidinol dehydrogenase: hisD (SFPGR_11780).
10) L-Histidinal <=> L-Histidine. L-Histidinal + H2O + NAD+ <=> L-Histidine + NADH + H+ (R01163, EC 1.1.1.23). Catalysed by histidinol dehydrogenase: hisD.

Ubiquinone biosynthesis, prokaryotes, chorismate (+ polyprenyl-PP) => ubiquinol (module M00117, complete in this genome)
1) Chorismate <=> 4-Hydroxybenzoate. 4-Hydroxybenzoate + Pyruvate <=> Chorismate (R01302, EC 4.1.3.40). Catalysed by chorismate lyase: ubiC (SFPGR_06050); chorismate lyase / 3-hydroxybenzoate synthase: rapK (SFPGR_17920).
2) 4-Hydroxybenzoate + all-trans-Polyprenyl diphosphate <=> 4-Hydroxy-3-polyprenylbenzoate. all-trans-Polyprenyl diphosphate + 4-Hydroxybenzoate <=> 4-Hydroxy-3-polyprenylbenzoate + Diphosphate (R05000, EC 2.5.1.39). Catalysed by 4-hydroxybenzoate polyprenyltransferase: ubiA (SFPGR_06060).
3) 4-Hydroxy-3-polyprenylbenzoate <=> 2-Polyprenylphenol. 2-Polyprenylphenol + CO2 <=> 4-Hydroxy-3-polyprenylbenzoate (R04985, EC 4.1.1.98). Catalysed by 4-hydroxy-3-polyprenylbenzoate decarboxylase: ubiD (SFPGR_32330); flavin prenyltransferase: ubiX (SFPGR_30160).
4) 2-Polyprenylphenol <=> 2-Polyprenyl-6-hydroxyphenol. 2-Polyprenylphenol + NADPH + H+ + Oxygen <=> 2-Polyprenyl-6-hydroxyphenol + NADP+ + H2O (R08768, EC 1.14.13.240). Catalysed by 2-polyprenylphenol 6-hydroxylase: SFPGR_03250.
5) 2-Polyprenyl-6-hydroxyphenol <=> 2-Polyprenyl-6-methoxyphenol. 2-Polyprenyl-6-hydroxyphenol + S-Adenosyl-L-methionine <=> 2-Polyprenyl-6-methoxyphenol + S-Adenosyl-L-homocysteine (R08769, EC 2.1.1.222). Catalysed by 2-polyprenyl-6-hydroxyphenyl methylase / 3-demethylubiquinone-9 3-methyltransferase: ubiG (SFPGR_20220).
6) 2-Polyprenyl-6-methoxyphenol <=> 2-Methoxy-6-all-trans-polyprenyl-1,4-benzoquinol. 2-Polyprenyl-6-methoxyphenol + Oxygen <=> 2-Methoxy-6-all-trans-polyprenyl-1,4-benzoquinol + H2O (R12658, EC 1.14.13.-). Catalysed by 2-octaprenyl-6-methoxyphenol hydroxylase: ubiH (SFPGR_03240).
7) 2-Methoxy-6-all-trans-polyprenyl-1,4-benzoquinol <=> 5-Methoxy-2-methyl-3-(all-trans-polyprenyl)benzene-1,4-diol. S-Adenosyl-L-methionine + 2-Methoxy-6-all-trans-polyprenyl-1,4-benzoquinol <=> S-Adenosyl-L-homocysteine + 5-Methoxy-2-methyl-3-(all-trans-polyprenyl)benzene-1,4-diol (R09737, EC 2.1.1.201). Catalysed by demethylmenaquinone methyltransferase / 2-methoxy-6-polyprenyl-1,4-benzoquinol methylase: ubiE_1 (SFPGR_17960), ubiE_2 (SFPGR_30570).
8) 5-Methoxy-2-methyl-3-(all-trans-polyprenyl)benzene-1,4-diol <=> 3-Demethylubiquinol. 5-Methoxy-2-methyl-3-(all-trans-polyprenyl)benzene-1,4-diol + Reduced acceptor + Oxygen <=> 3-Demethylubiquinol + Acceptor + H2O (R12067, EC 1.14.99.60). Catalysed by 3-demethoxyubiquinol 3-hydroxylase: coq7 (SFPGR_05510).
9) 3-Demethylubiquinol <=> Ubiquinol. S-Adenosyl-L-methionine + 3-Demethylubiquinol <=> S-Adenosyl-L-homocysteine + Ubiquinol (R12657, EC 2.1.1.64). Catalysed by 2-polyprenyl-6-hydroxyphenyl methylase / 3-demethylubiquinone-9 3-methyltransferase: ubiG.

Shikimate pathway, phosphoenolpyruvate + erythrose-4P => chorismate (module M00022, complete in this genome)
1) Phosphoenolpyruvate + D-Erythrose 4-phosphate <=> 2-Dehydro-3-deoxy-D-arabino-heptonate 7-phosphate. Phosphoenolpyruvate + D-Erythrose 4-phosphate + H2O <=> 2-Dehydro-3-deoxy-D-arabino-heptonate 7-phosphate + Orthophosphate (R01826, EC 2.5.1.54). Catalysed by 3-deoxy-7-phosphoheptulonate synthase: aroF (SFPGR_20150), SFPGR_27100.
2) 2-Dehydro-3-deoxy-D-arabino-heptonate 7-phosphate <=> 3-Dehydroquinate. 2-Dehydro-3-deoxy-D-arabino-heptonate 7-phosphate <=> 3-Dehydroquinate + Orthophosphate (R03083, EC 4.2.3.4). Catalysed by 3-dehydroquinate synthase: aroB (SFPGR_02660).
3) 3-Dehydroquinate <=> 3-Dehydroshikimate. 3-Dehydroquinate <=> 3-Dehydroshikimate + H2O (R03084, EC 4.2.1.10). Catalysed by 3-dehydroquinate dehydratase II: aroQ (SFPGR_01560).
4) 3-Dehydroshikimate <=> Shikimate. Shikimate + NADP+ <=> 3-Dehydroshikimate + NADPH + H+ (R02413, EC 1.1.1.25). Catalysed by shikimate dehydrogenase: aroE (SFPGR_00220).
5) Shikimate <=> Shikimate 3-phosphate. ATP + Shikimate <=> ADP + Shikimate 3-phosphate (R02412, EC 2.7.1.71). Catalysed by shikimate kinase: aroK (SFPGR_30660).
6) Shikimate 3-phosphate <=> 5-O-(1-Carboxyvinyl)-3-phosphoshikimate. Phosphoenolpyruvate + Shikimate 3-phosphate <=> Orthophosphate + 5-O-(1-Carboxyvinyl)-3-phosphoshikimate (R03460, EC 2.5.1.19). Catalysed by 3-phosphoshikimate 1-carboxyvinyltransferase: SFPGR_20130.
7) 5-O-(1-Carboxyvinyl)-3-phosphoshikimate <=> Chorismate. 5-O-(1-Carboxyvinyl)-3-phosphoshikimate <=> Chorismate + Orthophosphate (R01714, EC 4.2.3.5). Catalysed by chorismate synthase: aroC (SFPGR_15400).

Tryptophan biosynthesis, chorismate => tryptophan (module M00023, complete in this genome)
1) Chorismate <=> Anthranilate. Chorismate + Ammonia <=> Anthranilate + Pyruvate + H2O (R00985, EC 4.1.3.27). Catalysed by anthranilate synthase component I: trpE_1 (SFPGR_05370); anthranilate synthase component II: trpG (SFPGR_03300). Alternatively: Chorismate + L-Glutamine <=> Anthranilate + Pyruvate + L-Glutamate (R00986, EC 4.1.3.27). Catalysed by anthranilate synthase component I: trpE_1; anthranilate synthase component II: trpG.
2) Anthranilate <=> N-(5-Phospho-D-ribosyl)anthranilate. N-(5-Phospho-D-ribosyl)anthranilate + Diphosphate <=> Anthranilate + 5-Phospho-alpha-D-ribose 1-diphosphate (R01073, EC 2.4.2.18). Catalysed by anthranilate phosphoribosyltransferase: trpD (SFPGR_03290).
3) N-(5-Phospho-D-ribosyl)anthranilate <=> 1-(2-Carboxyphenylamino)-1-deoxy-D-ribulose 5-phosphate (R03509, EC 5.3.1.24). Catalysed by phosphoribosylanthranilate isomerase: trpF (SFPGR_10650).
4) 1-(2-Carboxyphenylamino)-1-deoxy-D-ribulose 5-phosphate <=> Indoleglycerol phosphate. 1-(2-Carboxyphenylamino)-1-deoxy-D-ribulose 5-phosphate <=> Indoleglycerol phosphate + CO2 + H2O (R03508, EC 4.1.1.48). Catalysed by indole-3-glycerol phosphate synthase: trpC (SFPGR_03280).
5) Indoleglycerol phosphate <=> L-Tryptophan. L-Serine + Indoleglycerol phosphate <=> L-Tryptophan + D-Glyceraldehyde 3-phosphate + H2O (R02722, EC 4.2.1.20). Catalysed by tryptophan synthase alpha chain: trpA (SFPGR_10680); tryptophan synthase beta chain: trpB (SFPGR_10660).

Threonine biosynthesis, aspartate => homoserine => threonine (module M00018, complete in this genome)
1) L-Aspartate <=> 4-Phospho-L-aspartate. ATP + L-Aspartate <=> ADP + 4-Phospho-L-aspartate (R00480, EC 2.7.2.4). Catalysed by aspartate kinase: SFPGR_09930.
2) 4-Phospho-L-aspartate <=> L-Aspartate 4-semialdehyde. L-Aspartate 4-semialdehyde + Orthophosphate + NADP+ <=> 4-Phospho-L-aspartate + NADPH + H+ (R02291, EC 1.2.1.11). Catalysed by aspartate-semialdehyde dehydrogenase: asd (SFPGR_10600), asd-2 (SFPGR_10610).
3) L-Aspartate 4-semialdehyde <=> L-Homoserine. L-Homoserine + NAD+ <=> L-Aspartate 4-semialdehyde + NADH + H+ (R01773, EC 1.1.1.3). Catalysed by homoserine dehydrogenase: hom (SFPGR_16690). Alternatively: L-Homoserine + NADP+ <=> L-Aspartate 4-semialdehyde + NADPH + H+ (R01775, EC 1.1.1.3). Catalysed by homoserine dehydrogenase: hom.
4) L-Homoserine <=> O-Phospho-L-homoserine. ATP + L-Homoserine <=> ADP + O-Phospho-L-homoserine (R01771, EC 2.7.1.39). Catalysed by homoserine kinase type II: thrB (SFPGR_30990).
5) O-Phospho-L-homoserine <=> L-Threonine. O-Phospho-L-homoserine + H2O <=> L-Threonine + Orthophosphate (R01466, EC 4.2.3.1). Catalysed by threonine synthase: thrC (SFPGR_16700).

Leucine biosynthesis, 2-oxoisovalerate => 2-oxoisocaproate (module M00432, complete in this genome)
1) 3-Methyl-2-oxobutanoic acid + Acetyl-CoA <=> alpha-Isopropylmalate. alpha-Isopropylmalate + CoA <=> Acetyl-CoA + 3-Methyl-2-oxobutanoic acid + H2O (R01213, EC 2.3.3.13). Catalysed by 2-isopropylmalate synthase: leuA-2 (SFPGR_08610), leuA (SFPGR_29120).
2) alpha-Isopropylmalate <=> (2R,3S)-3-Isopropylmalate. alpha-Isopropylmalate <=> 2-Isopropylmaleate + H2O (R03968, EC 4.2.1.33). Catalysed by 3-isopropylmalate/(R)-2-methylmalate dehydratase large subunit: leuC (SFPGR_10560); 3-isopropylmalate/(R)-2-methylmalate dehydratase small subunit: leuD (SFPGR_10580). Then: (2R,3S)-3-Isopropylmalate <=> 2-Isopropylmaleate + H2O (R04001, EC 4.2.1.33). Catalysed by 3-isopropylmalate/(R)-2-methylmalate dehydratase large subunit: leuC; 3-isopropylmalate/(R)-2-methylmalate dehydratase small subunit: leuD.
3) (2R,3S)-3-Isopropylmalate => 4-Methyl-2-oxopentanoate. (2R,3S)-3-Isopropylmalate + NAD+ <=> (2S)-2-Isopropyl-3-oxosuccinate + NADH + H+ (R04426, EC 1.1.1.85). Catalysed by 3-isopropylmalate dehydrogenase: leuB (SFPGR_10590). Then: 4-Methyl-2-oxopentanoate + CO2 <=> (2S)-2-Isopropyl-3-oxosuccinate (R01652). Non-enzymatic.

dTDP-L-Rha biosynthesis, Glc-1P => dTDP-L-Rha (module M00793, complete in this genome)
1) D-Glucose 1-phosphate <=> dTDP-glucose. dTTP + D-Glucose 1-phosphate <=> Diphosphate + dTDP-glucose (R02328, EC 2.7.7.24). Catalysed by glucose-1-phosphate thymidylyltransferase: rfbA (SFPGR_23650).
2) dTDP-glucose <=> dTDP-4-oxo-6-deoxy-D-glucose. dTDP-glucose <=> dTDP-4-oxo-6-deoxy-D-glucose + H2O (R06513, EC 4.2.1.46). Catalysed by dTDP-glucose 4,6-dehydratase: rmlB (SFPGR_23660).
3) dTDP-4-oxo-6-deoxy-D-glucose <=> dTDP-4-dehydro-beta-L-rhamnose (R06514, EC 5.1.3.13). Catalysed by dTDP-4-dehydrorhamnose 3,5-epimerase: rfbC (SFPGR_23640).
4) dTDP-4-dehydro-beta-L-rhamnose <=> dTDP-L-rhamnose. dTDP-L-rhamnose + NADP+ <=> dTDP-4-dehydro-beta-L-rhamnose + NADPH + H+ (R02777, EC 1.1.1.133). Catalysed by dTDP-4-dehydrorhamnose reductase: rmlD (SFPGR_23630).

Cysteine biosynthesis, serine => cysteine (module M00021, complete in this genome)
1) L-Serine <=> O-Acetyl-L-serine. L-Serine + Acetyl-CoA <=> O-Acetyl-L-serine + CoA (R00586, EC 2.3.1.30). Catalysed by serine O-acetyltransferase: cysE (SFPGR_09900), SFPGR_10370.
2) O-Acetyl-L-serine + Hydrogen sulfide <=> L-Cysteine. O-Acetyl-L-serine + Hydrogen sulfide <=> L-Cysteine + Acetate (R00897, EC 2.5.1.47). Catalysed by cysteine synthase: SFPGR_00700.

Photorespiration (module M00532, partly present)
1) D-Ribulose 1,5-bisphosphate <=> 2-Phosphoglycolate + 3-Phospho-D-glycerate. D-Ribulose 1,5-bisphosphate + Oxygen <=> 3-Phospho-D-glycerate + 2-Phosphoglycolate (R03140, EC 4.1.1.39). Catalysed by ribulose-bisphosphate carboxylase large chain: cbbL_1 (SFPGR_00370), cbbL_2 (SFPGR_33540), cbbL_3 (SFPGR_33700); ribulose-bisphosphate carboxylase small chain: SFPGR_00360, rbcS_1 (SFPGR_33530), rbcS_2 (SFPGR_33690).
2) 2-Phosphoglycolate <=> Glycolate. 2-Phosphoglycolate + H2O <=> Glycolate + Orthophosphate (R01334, EC 3.1.3.18). Catalysed by phosphoglycolate phosphatase: gph (SFPGR_05380), SFPGR_22880.
3) Glycolate + Oxygen <=> Glyoxylate + Hydrogen peroxide (R00475, EC 1.1.3.15). Catalysed by glycolate dehydrogenase FAD-linked subunit: glcD (SFPGR_32740); glycolate dehydrogenase FAD-binding subunit: glcE (SFPGR_32750); glycolate dehydrogenase iron-sulfur subunit: SFPGR_32760.
4) Hydrogen peroxide <=> Oxygen. 2 Hydrogen peroxide <=> Oxygen + 2 H2O (R00009, EC 1.11.1.6). Catalysed by catalase: katE_1 (SFPGR_08580), katE_2 (SFPGR_34010).
5) From the product of step 3: Glyoxylate + L-Glutamate <=> 2-Oxoglutarate + Glycine. Glycine + 2-Oxoglutarate <=> Glyoxylate + L-Glutamate (R00372, EC 2.6.1.44). Catalysed by alanine-glyoxylate transaminase / serine-glyoxylate transaminase / serine-pyruvate transaminase: SFPGR_02220.
* Alternative to step 5: Glyoxylate => Glycine. L-Alanine + Glyoxylate <=> Pyruvate + Glycine (R00369, EC 2.6.1.44). Catalysed by alanine-glyoxylate transaminase / serine-glyoxylate transaminase / serine-pyruvate transaminase: SFPGR_02220.
6) Glycine <=> L-Serine. 5,10-Methylenetetrahydrofolate + Glycine + H2O <=> Tetrahydrofolate + L-Serine (R00945, EC 2.1.2.1). Catalysed by glycine hydroxymethyltransferase: glyA1 (SFPGR_08040).
7) L-Serine + Glyoxylate <=> Hydroxypyruvate + Glycine (R00588, EC 2.6.1.45). Catalysed by alanine-glyoxylate transaminase / serine-glyoxylate transaminase / serine-pyruvate transaminase: SFPGR_02220.
8) Hydroxypyruvate <=> D-Glycerate. D-Glycerate + NAD+ <=> Hydroxypyruvate + NADH + H+ (R01388, EC 1.1.1.29). Catalysed by glycerate dehydrogenase: SFPGR_32710.
9) D-Glycerate <=> 3-Phospho-D-glycerate. Reaction R01514. No gene is listed for this step.
10) From the product of step 7: Glycine <=> Ammonia. Glycine + Tetrahydrofolate + NAD+ <=> 5,10-Methylenetetrahydrofolate + Ammonia + CO2 + NADH + H+ (R01221, EC 1.4.1.27). Catalysed by glycine cleavage system P protein (glycine dehydrogenase) subunit 1: gcvPA (SFPGR_01650); glycine cleavage system P protein (glycine dehydrogenase) subunit 2: gcvPB (SFPGR_01670); dihydrolipoyl dehydrogenase: lpdA (SFPGR_02170), SFPGR_15360, SFPGR_16480; glycine cleavage system T protein (aminomethyltransferase): gcvT (SFPGR_01630); glycine cleavage system H protein: gcvH3_1 (SFPGR_00300), gcvH2 (SFPGR_01640), gcvH (SFPGR_16370), gcvH5 (SFPGR_29390), gcvH3_2 (SFPGR_29410).

Riboflavin biosynthesis, plants and bacteria, GTP => riboflavin/FMN/FAD (module M00125, partly present)
1) GTP <=> 2,5-Diamino-6-(5-phospho-D-ribosylamino)pyrimidin-4(3H)-one. GTP + 4 H2O <=> Formate + 2,5-Diamino-6-(5-phospho-D-ribosylamino)pyrimidin-4(3H)-one + 2 Orthophosphate (R00425, EC 3.5.4.25). Catalysed by 3,4-dihydroxy 2-butanone 4-phosphate synthase / GTP cyclohydrolase II: ribB (SFPGR_08000).
2) 2,5-Diamino-6-(5-phospho-D-ribosylamino)pyrimidin-4(3H)-one <=> 5-Amino-6-(5'-phosphoribosylamino)uracil. 2,5-Diamino-6-(5-phospho-D-ribosylamino)pyrimidin-4(3H)-one + H2O <=> 5-Amino-6-(5'-phosphoribosylamino)uracil + Ammonia (R03459, EC 3.5.4.26). Catalysed by diaminohydroxyphosphoribosylaminopyrimidine deaminase / 5-amino-6-(5-phosphoribosylamino)uracil reductase: ribD (SFPGR_08020).
3) 5-Amino-6-(5'-phosphoribosylamino)uracil <=> 5-Amino-6-(5'-phospho-D-ribitylamino)uracil. 5-Amino-6-(5'-phospho-D-ribitylamino)uracil + NADP+ <=> 5-Amino-6-(5'-phosphoribosylamino)uracil + NADPH + H+ (R03458, EC 1.1.1.193). Catalysed by diaminohydroxyphosphoribosylaminopyrimidine deaminase / 5-amino-6-(5-phosphoribosylamino)uracil reductase: ribD.
4) 5-Amino-6-(5'-phospho-D-ribitylamino)uracil <=> 5-Amino-6-(1-D-ribitylamino)uracil. Reaction R07280. No gene is listed for this step.
5) New starting compound: D-Ribulose 5-phosphate <=> L-3,4-Dihydroxybutan-2-one 4-phosphate. D-Ribulose 5-phosphate <=> L-3,4-Dihydroxybutan-2-one 4-phosphate + Formate (R07281, EC 4.1.99.12). Catalysed by 3,4-dihydroxy 2-butanone 4-phosphate synthase / GTP cyclohydrolase II: ribB.
6) 5-Amino-6-(1-D-ribitylamino)uracil + L-3,4-Dihydroxybutan-2-one 4-phosphate <=> 6,7-Dimethyl-8-(D-ribityl)lumazine. 5-Amino-6-(1-D-ribitylamino)uracil + L-3,4-Dihydroxybutan-2-one 4-phosphate <=> 6,7-Dimethyl-8-(D-ribityl)lumazine + 2 H2O + Orthophosphate (R04457, EC 2.5.1.78). Catalysed by 6,7-dimethyl-8-ribityllumazine synthase: ribH (SFPGR_07990).
7) 6,7-Dimethyl-8-(D-ribityl)lumazine <=> Riboflavin. 2 6,7-Dimethyl-8-(D-ribityl)lumazine <=> Riboflavin + 5-Amino-6-(1-D-ribitylamino)uracil (R00066, EC 2.5.1.9). Catalysed by riboflavin synthase: ribE (SFPGR_08010).
8) Riboflavin <=> FMN. ATP + Riboflavin <=> ADP + FMN (R00549, EC 2.7.1.26). Catalysed by riboflavin kinase / FMN adenylyltransferase: ribF (SFPGR_11180).
9) FMN <=> FAD. ATP + FMN <=> Diphosphate + FAD (R00161, EC 2.7.7.2). Catalysed by riboflavin kinase / FMN adenylyltransferase: ribF.

C5 isoprenoid biosynthesis, non-mevalonate pathway (module M00096, partly present)
1) D-Glyceraldehyde 3-phosphate + Pyruvate <=> 1-Deoxy-D-xylulose 5-phosphate. Pyruvate + D-Glyceraldehyde 3-phosphate <=> 1-Deoxy-D-xylulose 5-phosphate + CO2 (R05636, EC 2.2.1.7). Catalysed by 1-deoxy-D-xylulose-5-phosphate synthase: dxs_1 (SFPGR_03590), dxs_2 (SFPGR_27900).
2) 1-Deoxy-D-xylulose 5-phosphate <=> 2-C-Methyl-D-erythritol 4-phosphate. 2-C-Methyl-D-erythritol 4-phosphate + NADP+ <=> 1-Deoxy-D-xylulose 5-phosphate + NADPH + H+ (R05688, EC 1.1.1.267). Catalysed by 1-deoxy-D-xylulose-5-phosphate reductoisomerase: dxr (SFPGR_24670).
3) 2-C-Methyl-D-erythritol 4-phosphate <=> 4-(Cytidine 5'-diphospho)-2-C-methyl-D-erythritol. 2-C-Methyl-D-erythritol 4-phosphate + CTP <=> 4-(Cytidine 5'-diphospho)-2-C-methyl-D-erythritol + Diphosphate (R05633, EC 2.7.7.60). Catalysed by 2-C-methyl-D-erythritol 4-phosphate cytidylyltransferase: ispD (SFPGR_19650).
4) 4-(Cytidine 5'-diphospho)-2-C-methyl-D-erythritol <=> 2-Phospho-4-(cytidine 5'-diphospho)-2-C-methyl-D-erythritol. 4-(Cytidine 5'-diphospho)-2-C-methyl-D-erythritol + ATP <=> 2-Phospho-4-(cytidine 5'-diphospho)-2-C-methyl-D-erythritol + ADP (R05634, EC 2.7.1.148). Catalysed by 4-diphosphocytidyl-2-C-methyl-D-erythritol kinase: ispE (SFPGR_06960).
5) 2-Phospho-4-(cytidine 5'-diphospho)-2-C-methyl-D-erythritol <=> 2-C-Methyl-D-erythritol 2,4-cyclodiphosphate. 2-Phospho-4-(cytidine 5'-diphospho)-2-C-methyl-D-erythritol <=> 2-C-Methyl-D-erythritol 2,4-cyclodiphosphate + CMP (R05637, EC 4.6.1.12). Catalysed by 2-C-methyl-D-erythritol 2,4-cyclodiphosphate synthase: ispF (SFPGR_19640).
6) 2-C-Methyl-D-erythritol 2,4-cyclodiphosphate <=> 1-Hydroxy-2-methyl-2-butenyl 4-diphosphate. 2-C-Methyl-D-erythritol 2,4-cyclodiphosphate + 2 Reduced ferredoxin <=> 1-Hydroxy-2-methyl-2-butenyl 4-diphosphate + H2O + 2 Oxidized ferredoxin (R08689, EC 1.17.7.1). Catalysed by (E)-4-hydroxy-3-methylbut-2-enyl-diphosphate synthase: ispG (SFPGR_08920). Alternatively: 1-Hydroxy-2-methyl-2-butenyl 4-diphosphate + H2O + Oxidized flavodoxin <=> 2-C-Methyl-D-erythritol 2,4-cyclodiphosphate + Reduced flavodoxin (R10859, EC 1.17.7.3). Catalysed by (E)-4-hydroxy-3-methylbut-2-enyl-diphosphate synthase: ispG.
7) 1-Hydroxy-2-methyl-2-butenyl 4-diphosphate <=> Isopentenyl diphosphate. 1-Hydroxy-2-methyl-2-butenyl 4-diphosphate + 2 Reduced ferredoxin + 2 H+ <=> Isopentenyl diphosphate + 2 Oxidized ferredoxin + H2O (R05884, EC 1.17.7.4). Catalysed by 4-hydroxy-3-methylbut-2-en-1-yl diphosphate reductase: ispH (SFPGR_11130).
8) Isopentenyl diphosphate <=> Dimethylallyl diphosphate. Reaction R01123. No gene is listed for this step.

Ubiquinone biosynthesis, O2-independent, prokaryotes, chorismate (+ polyprenyl-PP) => ubiquinol (module M00989, partly present)
1) Chorismate <=> 4-Hydroxybenzoate. Reaction R01302 (ubiC, rapK), as in step 1 of module M00117.
2) 4-Hydroxybenzoate + all-trans-Polyprenyl diphosphate <=> 4-Hydroxy-3-polyprenylbenzoate. Reaction R05000 (ubiA), as in step 2 of module M00117.
3) 4-Hydroxy-3-polyprenylbenzoate <=> 2-Polyprenylphenol. Reaction R04985 (ubiD, ubiX), as in step 3 of module M00117.
4) 2-Polyprenylphenol <=> 2-Polyprenyl-6-hydroxyphenol. 2-Polyprenylphenol + Prephenate + Acceptor <=> 2-Polyprenyl-6-hydroxyphenol + Phenylpyruvate + CO2 + Reduced acceptor (R13439, EC 1.97.1.15). Catalysed by 2-(all-trans-polyprenyl)phenol 6-hydroxylase (prephenate) UbiU: SFPGR_19880.
5) 2-Polyprenyl-6-hydroxyphenol <=> 2-Polyprenyl-6-methoxyphenol. Reaction R08769 (ubiG), as in step 5 of module M00117.
6) 2-Polyprenyl-6-methoxyphenol <=> 2-Methoxy-6-all-trans-polyprenyl-1,4-benzoquinol. 2-Polyprenyl-6-methoxyphenol + Prephenate + Acceptor <=> 2-Methoxy-6-all-trans-polyprenyl-1,4-benzoquinol + Phenylpyruvate + CO2 + Reduced acceptor (R13440, EC 1.97.1.15). Catalysed by 2-(all-trans-polyprenyl)phenol 6-hydroxylase (prephenate) UbiU: SFPGR_19880.
7) 2-Methoxy-6-all-trans-polyprenyl-1,4-benzoquinol <=> 5-Methoxy-2-methyl-3-(all-trans-polyprenyl)benzene-1,4-diol. Reaction R09737 (ubiE_1, ubiE_2), as in step 7 of module M00117.
8) 5-Methoxy-2-methyl-3-(all-trans-polyprenyl)benzene-1,4-diol <=> 3-Demethylubiquinol. 5-Methoxy-2-methyl-3-(all-trans-polyprenyl)benzene-1,4-diol + Prephenate + Acceptor <=> 3-Demethylubiquinol + Phenylpyruvate + CO2 + Reduced acceptor (R13441, EC 1.97.1.15). Catalysed by 2-(all-trans-polyprenyl)phenol 6-hydroxylase (prephenate) UbiU: SFPGR_19880.
9) 3-Demethylubiquinol <=> Ubiquinol. Reaction R12657 (ubiG), as in step 9 of module M00117.

Lysine biosynthesis, DAP aminotransferase pathway, aspartate => lysine (module M00527, partly present)
1) L-Aspartate <=> 4-Phospho-L-aspartate. Reaction R00480 (SFPGR_09930), as in step 1 of module M00018.
2) 4-Phospho-L-aspartate <=> L-Aspartate 4-semialdehyde. Reaction R02291 (asd, asd-2), as in step 2 of module M00018.
3) L-Aspartate 4-semialdehyde <=> (2S,4S)-4-Hydroxy-2,3,4,5-tetrahydrodipicolinate. L-Aspartate 4-semialdehyde + Pyruvate <=> (2S,4S)-4-Hydroxy-2,3,4,5-tetrahydrodipicolinate + H2O (R10147, EC 4.3.3.7). Catalysed by 4-hydroxy-tetrahydrodipicolinate synthase: dapA (SFPGR_08200).
4) (2S,4S)-4-Hydroxy-2,3,4,5-tetrahydrodipicolinate <=> 2,3,4,5-Tetrahydrodipicolinate. 2,3,4,5-Tetrahydrodipicolinate + NAD+ + H2O <=> (2S,4S)-4-Hydroxy-2,3,4,5-tetrahydrodipicolinate + NADH + H+ (R04198, EC 1.17.1.8). Catalysed by 4-hydroxy-tetrahydrodipicolinate reductase: dapB (SFPGR_13860). Alternatively: 2,3,4,5-Tetrahydrodipicolinate + NADP+ + H2O <=> (2S,4S)-4-Hydroxy-2,3,4,5-tetrahydrodipicolinate + NADPH + H+ (R04199, EC 1.17.1.8). Catalysed by 4-hydroxy-tetrahydrodipicolinate reductase: dapB.
5) 2,3,4,5-Tetrahydrodipicolinate <=> LL-2,6-Diaminoheptanedioate. Reaction R07613. No gene is listed for this step.
6) LL-2,6-Diaminoheptanedioate <=> meso-2,6-Diaminoheptanedioate (R02735, EC 5.1.1.7). Catalysed by diaminopimelate epimerase: dapF (SFPGR_00050).
7) meso-2,6-Diaminoheptanedioate <=> L-Lysine. meso-2,6-Diaminoheptanedioate <=> L-Lysine + CO2 (R00451, EC 4.1.1.20). Catalysed by diaminopimelate decarboxylase: lysA (SFPGR_33860).

Pantothenate biosynthesis, valine/L-aspartate => pantothenate (module M00119, partly present)
1) L-Valine <=> 3-Methyl-2-oxobutanoic acid. Reaction R01214 (ilvE), as in step 5 of module M00019.
2) 3-Methyl-2-oxobutanoic acid <=> 2-Dehydropantoate. 5,10-Methylenetetrahydrofolate + 3-Methyl-2-oxobutanoic acid + H2O <=> Tetrahydrofolate + 2-Dehydropantoate (R01226, EC 2.1.2.11). Catalysed by 3-methyl-2-oxobutanoate hydroxymethyltransferase: panB_1 (SFPGR_21840), panB_2 (SFPGR_27360).
3) 2-Dehydropantoate <=> (R)-Pantoate. Reaction R02472. No gene is listed for this step.
4) New starting compound: L-Aspartate <=> beta-Alanine. L-Aspartate <=> beta-Alanine + CO2 (R00489, EC 4.1.1.11). Catalysed by aspartate 1-decarboxylase: panD (SFPGR_27380); tyrosine decarboxylase / aspartate 1-decarboxylase: SFPGR_25870.
5) (R)-Pantoate + beta-Alanine <=> Pantothenate. ATP + (R)-Pantoate + beta-Alanine <=> AMP + Diphosphate + Pantothenate (R02473, EC 6.3.2.1). Catalysed by pantoate--beta-alanine ligase: panC (SFPGR_27370).

Ornithine-ammonia cycle (module M00978, partly present)
1) Ammonia <=> L-Glutamine. Reaction R00253. No gene is listed for this step.
2) L-Glutamine <=> Carbamoyl phosphate. 2 ATP + L-Glutamine + HCO3- + H2O <=> 2 ADP + Orthophosphate + L-Glutamate + Carbamoyl phosphate (R00575, EC 6.3.5.5). Catalysed by carbamoyl-phosphate synthase large subunit: carB (SFPGR_13880); carbamoyl-phosphate synthase small subunit: carA (SFPGR_13870).
3) Carbamoyl phosphate <=> L-Citrulline. Carbamoyl phosphate + L-Ornithine <=> Orthophosphate + L-Citrulline (R01398, EC 2.1.3.3). Catalysed by ornithine carbamoyltransferase: argF (SFPGR_15480).
4) L-Citrulline <=> N-(L-Arginino)succinate. ATP + L-Citrulline + L-Aspartate <=> AMP + Diphosphate + N-(L-Arginino)succinate (R01954, EC 6.3.4.5). Catalysed by argininosuccinate synthase: argG (SFPGR_15490).
5) N-(L-Arginino)succinate <=> L-Arginine. N-(L-Arginino)succinate <=> Fumarate + L-Arginine (R01086, EC 4.3.2.1). Catalysed by argininosuccinate lyase: argH (SFPGR_33790).
6) L-Arginine <=> CO2 + Ammonia. Reaction R13308. No gene is listed for this step.

Trehalose biosynthesis, D-glucose-1P => trehalose (module M00565, partly present)
1) D-Glucose 1-phosphate <=> ADP-glucose. ATP + D-Glucose 1-phosphate <=> Diphosphate + ADP-glucose (R00948, EC 2.7.7.27). Catalysed by glucose-1-phosphate adenylyltransferase: glgC_1 (SFPGR_04360), glgC_2 (SFPGR_13710), glgC_3 (SFPGR_14860), glgC_4 (SFPGR_24160).
2) ADP-glucose <=> Amylose. ADP-glucose + Amylose <=> ADP + Amylose (R02421, EC 2.4.1.21). Catalysed by starch synthase: glgA (SFPGR_23590).
3) Amylose <=> Starch (R02110, EC 2.4.1.18). Catalysed by 1,4-alpha-glucan branching enzyme: glgB (SFPGR_14850).
4) Starch <=> Maltodextrin. Reaction R11261. No gene is listed for this step.
5) Maltodextrin <=> 1-alpha-D-[(1->4)-alpha-D-Glucosyl](n-1)-alpha-D-glucopyranoside. Reaction R01824. No gene is listed for this step.
6) 1-alpha-D-[(1->4)-alpha-D-Glucosyl](n-1)-alpha-D-glucopyranoside <=> alpha,alpha-Trehalose. Reaction R11256. No gene is listed for this step.

C10-C20 isoprenoid biosynthesis, bacteria (module M00364, partly present)
1) Dimethylallyl diphosphate + Isopentenyl diphosphate <=> Geranyl diphosphate. Dimethylallyl diphosphate + Isopentenyl diphosphate <=> Diphosphate + Geranyl diphosphate (R01658, EC 2.5.1.1). Catalysed by farnesyl diphosphate synthase: SFPGR_27890.
2) Geranyl diphosphate + Isopentenyl diphosphate <=> trans,trans-Farnesyl diphosphate. Geranyl diphosphate + Isopentenyl diphosphate <=> Diphosphate + trans,trans-Farnesyl diphosphate (R02003, EC 2.5.1.10). Catalysed by farnesyl diphosphate synthase: SFPGR_27890.
3) trans,trans-Farnesyl diphosphate + Isopentenyl diphosphate <=> Geranylgeranyl diphosphate. Reaction R02061. No gene is listed for this step.

Further reactions
* Geranylgeranyl diphosphate <=> Prephytoene diphosphate. 2 Geranylgeranyl diphosphate <=> Diphosphate + Prephytoene diphosphate (R02065, EC 2.5.1.32). Catalysed by 15-cis-phytoene synthase: SFPGR_19990.
* Prephytoene diphosphate <=> 15-cis-Phytoene. Prephytoene diphosphate <=> Diphosphate + 15-cis-Phytoene (R04218, EC 2.5.1.32). Catalysed by 15-cis-phytoene synthase: SFPGR_19990.
* trans-Anhydromevalonate 5-phosphate <=> Isopentenyl phosphate. trans-Anhydromevalonate 5-phosphate <=> Isopentenyl phosphate + CO2 (R12895, EC 4.1.1.126). Catalysed by flavin prenyltransferase: ubiX.
* (5S,6S)-6-Amino-5-hydroxycyclohexa-1,3-diene-1-carboxylate <=> (1R,6S)-6-Amino-5-oxocyclohex-2-ene-1-carboxylate (R09707, EC 5.3.3.17). Catalysed by trans-2,3-dihydro-3-hydroxyanthranilate isomerase: SFPGR_11670.
* Demethylmenaquinol <=> Menaquinol. Demethylmenaquinol + S-Adenosyl-L-methionine <=> Menaquinol + S-Adenosyl-L-homocysteine (R09736, EC 2.1.1.163). Catalysed by demethylmenaquinone methyltransferase / 2-methoxy-6-polyprenyl-1,4-benzoquinol methylase: ubiE_1, ubiE_2.
* D-Fructose 6-phosphate <=> D-Mannose 6-phosphate. D-Mannose 6-phosphate <=> D-Fructose 6-phosphate (R00772, EC 5.3.1.8). Catalysed by mannose-1-phosphate guanylyltransferase / mannose-6-phosphate isomerase: SFPGR_23620.
* D-Mannose 6-phosphate <=> D-Mannose 1-phosphate (R01818, EC 5.4.2.8). Catalysed by phosphomannomutase / phosphoglucomutase: pgm (SFPGR_27300).
* D-Mannose 1-phosphate <=> GDP-mannose. GTP + D-Mannose 1-phosphate <=> Diphosphate + GDP-mannose (R00885, EC 2.7.7.13). Catalysed by mannose-1-phosphate guanylyltransferase / mannose-6-phosphate isomerase: SFPGR_23620.
* Uroporphyrinogen III <=> Precorrin 2. 2 S-Adenosyl-L-methionine + Uroporphyrinogen III <=> 2 S-Adenosyl-L-homocysteine + Precorrin 2 (R03194, EC 2.1.1.107). Catalysed by uroporphyrin-III C-methyltransferase: cobA-1 (SFPGR_18690), cobA_1 (SFPGR_26610), cobA_2 (SFPGR_34380); uroporphyrin-III C-methyltransferase: SFPGR_33730.
* Anthraniloyl-CoA <=> 2-Methylquinolin-4-ol. Anthraniloyl-CoA + 2 Malonyl-CoA <=> 2-Methylquinolin-4-ol + 3 CO2 + 3 CoA (R12049, EC 2.3.1.-). Catalysed by acyl carrier protein: SFPGR_16740, acpC (SFPGR_18090), acpP (SFPGR_22700).
* Indoleglycerol phosphate <=> Indole. Indoleglycerol phosphate <=> Indole + D-Glyceraldehyde 3-phosphate (R02340, EC 4.2.1.20). Catalysed by tryptophan synthase alpha chain: trpA; tryptophan synthase beta chain: trpB.
* L-Methionine <=> S-Adenosyl-L-methionine. Orthophosphate + Diphosphate + S-Adenosyl-L-methionine <=> ATP + L-Methionine + H2O (R00177, EC 2.5.1.6). Catalysed by S-adenosylmethionine synthetase: metK_1 (SFPGR_00830), metK_2 (SFPGR_23070).
* L-Tryptophan <=> Tryptamine. L-Tryptophan <=> Tryptamine + CO2 (R00685, EC 4.1.1.105, 4.1.1.28). Catalysed by aromatic-L-amino-acid/L-tryptophan decarboxylase: SFPGR_12930.
* Acetyl-CoA + Oxaloacetate <=> Citrate. Citrate + CoA <=> Acetyl-CoA + H2O + Oxaloacetate (R00351, EC 2.3.3.1). Catalysed by citrate synthase: gltA (SFPGR_12170).
* Citrate <=> cis-Aconitate. Citrate <=> cis-Aconitate + H2O (R01325, EC 4.2.1.3). Catalysed by aconitate hydratase: SFPGR_11990.
